One subsystem of SRR9220386.asm1 (Gibbons-Lab/2021_microbiome_course_data), a genome-scale metabolic model of an organism or community that the file does not name: 4 reactions and 3 genes.
The model file names no subsystems; reactions are grouped by the subsystem or pathway that their identifiers have in BiGG, VMH, KEGG or MetaCyc, so a group may be only a fragment of its pathway.

1. Malic enzyme (NAD), EC 1.1.1.38, 1.1.1.39
   L-Malate + NAD+ → CO2 + NADH + Pyruvate  (cytosol)
   Genes: k141_10_21

2. Malic enzyme (NADP), EC 1.1.1.40
   L-Malate + NADP+ → CO2 + NADPH + Pyruvate  (cytosol)
   Genes: k141_10_21 or k141_22_47

3. Inorganic diphosphatase, EC 3.6.1.1
   H2O + Diphosphate → H+ + 2 Phosphate  (cytosol)
   Genes: k141_20_20

4. Inorganic triphosphatase, EC 3.6.1.25
   H2O + Inorganic triphosphate → H+ + Phosphate + Diphosphate  (cytosol)
   Genes: k141_20_20

Genes: k141_10_21, k141_22_47, k141_20_20

Subsystem: Anaplerotic Reactions